glycine biosynthesis II in Bifidobacterium crudilactis
Subsystem of 327277.0 (lanl/friendlyNets), a genome-scale metabolic model of Bifidobacterium crudilactis. It holds 3 reactions.
The model file names no subsystems; reactions are grouped by the subsystem or pathway that their identifiers have in BiGG, VMH, KEGG or MetaCyc, so a group may be only a fragment of its pathway.

1. RXN-8629 (rxn25042_c0), EC 1.8.1.4
   DIHYDROLIPOYL-GCVH + NAD → PROTEIN-LIPOYLLYSINE + NADH + H+  (cytosol)

2. glycine:H-protein-lipoyllysine oxidoreductase (decarboxylating, acceptor-amino-methylating) (rxn19764_c0), EC 1.4.4.2
   Glycine + H+ + PROTEIN-LIPOYLLYSINE → CO2 + AMINOMETHYLDIHYDROLIPOYL-GCVH  (cytosol)

3. [protein]-8-S-aminomethyldihydrolipoyllysine:tetrahydrofolate aminomethyltransferase (ammonia-forming) (rxn19766_c0), EC 2.1.2.10
   AMINOMETHYLDIHYDROLIPOYL-GCVH + Tetrahydrofolate → NH3 + 5-10-Methylenetetrahydrofolate + DIHYDROLIPOYL-GCVH  (cytosol)